One subsystem of SRR9205586.asm1 (Gibbons-Lab/2021_microbiome_course_data), a genome-scale metabolic model of an organism or community that the file does not name: 5 reactions and 5 genes.
The model file names no subsystems; reactions are grouped by the subsystem or pathway that their identifiers have in BiGG, VMH, KEGG or MetaCyc, so a group may be only a fragment of its pathway.

1. Dihydrodipicolinate reductase (NADH) reversible, EC 1.3.1.26
   2,3-Dihydrodipicolinate + H+ + NADH -> NAD+ + 2,3,4,5-Tetrahydrodipicolinate  (cytosol)
   Genes: k141_76_53
   MetaNetX MNXR134417

2. L-2,3,4,5-tetrahydrodipicolinate N2-acetyltransferase, EC 2.3.1.-, 2.3.1.89
   Acetyl-CoA + H2O + 2,3,4,5-Tetrahydrodipicolinate <-> CoA + N-Acetyl-L-2-amino-6-oxopimelate  (cytosol)
   Genes: k141_39_59 or k141_66_75
   Rhea 13085, 13086; KEGG R04364; MetaNetX MNXR95864

3. E N-acetyl-L,L-diaminopimelate aminotransferase, EC 2.6.1.-
   L-Glutamate + N-Acetyl-L-2-amino-6-oxopimelate <-> 2-Oxoglutarate + N6-Acetyl-LL-2,6-diaminoheptanedioate  (cytosol)
   Genes: k141_62_12
   Rhea 25315, 25316; KEGG R04467; MetaNetX MNXR95434

4. AACT
   Acetyl-CoA + 2-Oxoglutarate + H2O + 2 H+ <-> CoA + 2 Hydroxybutane 1 2 4 tricarboxylate C7H7O7  (cytosol)
   Genes: k141_64_2

5. HICITD
   Homoisocitrate C7H7O7 + NAD+ <-> 2 Oxoadipate + CO2 + 3 H+ + NADH  (cytosol)
   Genes: k141_64_2

Genes: k141_64_2, k141_62_12, k141_76_53, k141_39_59, k141_66_75

Subsystem: Lysine biosynthesis